Exchange/demand reactions in Homo sapiens (part 3 of 6)
Subsystem of ecModel (SysBioChalmers/EnzymeConstrained_humanModels), a genome-scale metabolic model of Homo sapiens. It holds 1481 reactions and 11 genes.

498. HMR_7122
   1-nitronaphthalene [extracellular] → 1-nitronaphthalene [boundary]

499. (reversible) (HMR_7122_REV)
   1-nitronaphthalene [boundary] → 1-nitronaphthalene [extracellular]

500. HMR_7124
   1,1-dichloroethylene [extracellular] → 1,1-dichloroethylene [boundary]

501. (reversible) (HMR_7124_REV)
   1,1-dichloroethylene [boundary] → 1,1-dichloroethylene [extracellular]

502. HMR_7126
   1,2-dibromoethane [extracellular] → 1,2-dibromoethane [boundary]

503. (reversible) (HMR_7126_REV)
   1,2-dibromoethane [boundary] → 1,2-dibromoethane [extracellular]

504. HMR_9024
   chylomicron [extracellular] → chylomicron [boundary]

505. (reversible) (HMR_9024_REV)
   chylomicron [boundary] → chylomicron [extracellular]

506. HMR_9808
   propanoate [extracellular] → propanoate [boundary]

507. (reversible) (HMR_9808_REV)
   propanoate [boundary] → propanoate [extracellular]

508. HMR_9809
   butyrate [extracellular] → butyrate [boundary]

509. (reversible) (HMR_9809_REV)
   butyrate [boundary] → butyrate [extracellular]

510. HMR_9810
   valeric acid [extracellular] → valeric acid [boundary]

511. (reversible) (HMR_9810_REV)
   valeric acid [boundary] → valeric acid [extracellular]

512. HMR_9811
   hexanoic acid [extracellular] → hexanoic acid [boundary]

513. (reversible) (HMR_9811_REV)
   hexanoic acid [boundary] → hexanoic acid [extracellular]

514. HMR_9812
   heptylic acid [extracellular] → heptylic acid [boundary]

515. (reversible) (HMR_9812_REV)
   heptylic acid [boundary] → heptylic acid [extracellular]

516. HMR_9813
   octanoic acid [extracellular] → octanoic acid [boundary]

517. (reversible) (HMR_9813_REV)
   octanoic acid [boundary] → octanoic acid [extracellular]

518. HMR_9814
   nonanoic acid [extracellular] → nonanoic acid [boundary]

519. (reversible) (HMR_9814_REV)
   nonanoic acid [boundary] → nonanoic acid [extracellular]

520. HMR_9815
   decanoic acid [extracellular] → decanoic acid [boundary]

521. (reversible) (HMR_9815_REV)
   decanoic acid [boundary] → decanoic acid [extracellular]

522. HMR_9816
   undecylic acid [extracellular] → undecylic acid [boundary]

523. (reversible) (HMR_9816_REV)
   undecylic acid [boundary] → undecylic acid [extracellular]

524. HMR_9033
   NEFA blood pool in [extracellular] → NEFA blood pool in [boundary]

525. (reversible) (HMR_9033_REV)
   NEFA blood pool in [boundary] → NEFA blood pool in [extracellular]

526. HMR_9034
   glucose [extracellular] → glucose [boundary]

527. (reversible) (HMR_9034_REV)
   glucose [boundary] → glucose [extracellular]

528. HMR_9036
   linolenate [extracellular] → linolenate [boundary]

529. (reversible) (HMR_9036_REV)
   linolenate [boundary] → linolenate [extracellular]

530. HMR_9049
   VLDL [extracellular] → VLDL [boundary]

531. (reversible) (HMR_9049_REV)
   VLDL [boundary] → VLDL [extracellular]

532. HMR_9052
   chylomicron remnant [extracellular] → chylomicron remnant [boundary]

533. (reversible) (HMR_9052_REV)
   chylomicron remnant [boundary] → chylomicron remnant [extracellular]

534. HMR_9053
   VLDL remnant [extracellular] → VLDL remnant [boundary]

535. (reversible) (HMR_9053_REV)
   VLDL remnant [boundary] → VLDL remnant [extracellular]

536. HMR_9055
   LDL remnant [extracellular] → LDL remnant [boundary]

537. (reversible) (HMR_9055_REV)
   LDL remnant [boundary] → LDL remnant [extracellular]

538. HMR_9074
   sulfate [extracellular] → sulfate [boundary]

539. (reversible) (HMR_9074_REV)
   sulfate [boundary] → sulfate [extracellular]

540. HMR_9075
   urate [extracellular] → urate [boundary]

541. (reversible) (HMR_9075_REV)
   urate [boundary] → urate [extracellular]

542. HMR_9076
   Fe2+ [extracellular] → Fe2+ [boundary]

543. (reversible) (HMR_9076_REV)
   Fe2+ [boundary] → Fe2+ [extracellular]

544. HMR_9078
   HCO3- [extracellular] → HCO3- [boundary]

545. (reversible) (HMR_9078_REV)
   HCO3- [boundary] → HCO3- [extracellular]

546. HMR_9080
   zinc [extracellular] → zinc [boundary]

547. (reversible) (HMR_9080_REV)
   zinc [boundary] → zinc [extracellular]

548. HMR_9082
   Ca2+ [extracellular] → Ca2+ [boundary]

549. (reversible) (HMR_9082_REV)
   Ca2+ [boundary] → Ca2+ [extracellular]

550. HMR_9084
   ethanolamine [extracellular] → ethanolamine [boundary]

551. (reversible) (HMR_9084_REV)
   ethanolamine [boundary] → ethanolamine [extracellular]

552. HMR_9085
   glycerol [extracellular] → glycerol [boundary]

553. (reversible) (HMR_9085_REV)
   glycerol [boundary] → glycerol [extracellular]

554. HMR_9086
   acetate [extracellular] → acetate [boundary]

555. (reversible) (HMR_9086_REV)
   acetate [boundary] → acetate [extracellular]

556. HMR_9087
   ornithine [extracellular] → ornithine [boundary]

557. (reversible) (HMR_9087_REV)
   ornithine [boundary] → ornithine [extracellular]

558. HMR_9094
   5-hydroxy-L-tryptophan [extracellular] → 5-hydroxy-L-tryptophan [boundary]

559. (reversible) (HMR_9094_REV)
   5-hydroxy-L-tryptophan [boundary] → 5-hydroxy-L-tryptophan [extracellular]

560. HMR_9096
   Fe3+ [extracellular] → Fe3+ [boundary]

561. (reversible) (HMR_9096_REV)
   Fe3+ [boundary] → Fe3+ [extracellular]

562. HMR_9097
   D-aspartate [extracellular] → D-aspartate [boundary]

563. (reversible) (HMR_9097_REV)
   D-aspartate [boundary] → D-aspartate [extracellular]

564. HMR_9098
   D-alanine [extracellular] → D-alanine [boundary]

565. (reversible) (HMR_9098_REV)
   D-alanine [boundary] → D-alanine [extracellular]

566. HMR_9099
   ethanol [extracellular] → ethanol [boundary]

567. (reversible) (HMR_9099_REV)
   ethanol [boundary] → ethanol [extracellular]

568. HMR_9100
   5-formyl-THF [extracellular] → 5-formyl-THF [boundary]

569. (reversible) (HMR_9100_REV)
   5-formyl-THF [boundary] → 5-formyl-THF [extracellular]

570. HMR_9101
   PNP [extracellular] → PNP [boundary]

571. (reversible) (HMR_9101_REV)
   PNP [boundary] → PNP [extracellular]

572. HMR_9104
   1-methylnicotinamide [extracellular] → 1-methylnicotinamide [boundary]

573. (reversible) (HMR_9104_REV)
   1-methylnicotinamide [boundary] → 1-methylnicotinamide [extracellular]

574. HMR_9105
   thiamin-P [extracellular] → thiamin-P [boundary]

575. (reversible) (HMR_9105_REV)
   thiamin-P [boundary] → thiamin-P [extracellular]

576. HMR_9107
   heme [extracellular] → heme [boundary]

577. (reversible) (HMR_9107_REV)
   heme [boundary] → heme [extracellular]

578. HMR_9110
   biocytin [extracellular] → biocytin [boundary]

579. (reversible) (HMR_9110_REV)
   biocytin [boundary] → biocytin [extracellular]

580. HMR_9111
   heparan sulfate proteoglycan [extracellular] → heparan sulfate proteoglycan [boundary]

581. (reversible) (HMR_9111_REV)
   heparan sulfate proteoglycan [boundary] → heparan sulfate proteoglycan [extracellular]

582. HMR_9113
   keratan sulfate I [extracellular] → keratan sulfate I [boundary]

583. (reversible) (HMR_9113_REV)
   keratan sulfate I [boundary] → keratan sulfate I [extracellular]

584. HMR_9114
   keratan sulfate I, degradation product 1 [extracellular] → keratan sulfate I, degradation product 1 [boundary]

585. (reversible) (HMR_9114_REV)
   keratan sulfate I, degradation product 1 [boundary] → keratan sulfate I, degradation product 1 [extracellular]

586. HMR_9115
   keratan sulfate II (core 2-linked) [extracellular] → keratan sulfate II (core 2-linked) [boundary]

587. (reversible) (HMR_9115_REV)
   keratan sulfate II (core 2-linked) [boundary] → keratan sulfate II (core 2-linked) [extracellular]

588. HMR_9116
   keratan sulfate II (core 4-linked) [extracellular] → keratan sulfate II (core 4-linked) [boundary]

589. (reversible) (HMR_9116_REV)
   keratan sulfate II (core 4-linked) [boundary] → keratan sulfate II (core 4-linked) [extracellular]

590. HMR_9117
   chondroitin sulfate A (GalNAc4S-GlcA) proteoglycan [extracellular] → chondroitin sulfate A (GalNAc4S-GlcA) proteoglycan [boundary]

591. (reversible) (HMR_9117_REV)
   chondroitin sulfate A (GalNAc4S-GlcA) proteoglycan [boundary] → chondroitin sulfate A (GalNAc4S-GlcA) proteoglycan [extracellular]

592. HMR_9118
   chondroitin sulfate B - dermatan sulfate (IdoA2S-GalNAc4S) proteoglycan [extracellular] → chondroitin sulfate B - dermatan sulfate (IdoA2S-GalNAc4S) proteoglycan [boundary]

593. (reversible) (HMR_9118_REV)
   chondroitin sulfate B - dermatan sulfate (IdoA2S-GalNAc4S) proteoglycan [boundary] → chondroitin sulfate B - dermatan sulfate (IdoA2S-GalNAc4S) proteoglycan [extracellular]

594. HMR_9119
   chondroitin sulfate C (GalNAc6S-GlcA) proteoglycan [extracellular] → chondroitin sulfate C (GalNAc6S-GlcA) proteoglycan [boundary]

595. (reversible) (HMR_9119_REV)
   chondroitin sulfate C (GalNAc6S-GlcA) proteoglycan [boundary] → chondroitin sulfate C (GalNAc6S-GlcA) proteoglycan [extracellular]

596. HMR_9120
   chondroitin sulfate D (GlcNAc6S-GlcA2S) proteoglycan [extracellular] → chondroitin sulfate D (GlcNAc6S-GlcA2S) proteoglycan [boundary]

597. (reversible) (HMR_9120_REV)
   chondroitin sulfate D (GlcNAc6S-GlcA2S) proteoglycan [boundary] → chondroitin sulfate D (GlcNAc6S-GlcA2S) proteoglycan [extracellular]

598. HMR_9121
   chondroitin sulfate E (GalNAc4,6diS-GlcA) proteoglycan [extracellular] → chondroitin sulfate E (GalNAc4,6diS-GlcA) proteoglycan [boundary]

599. (reversible) (HMR_9121_REV)
   chondroitin sulfate E (GalNAc4,6diS-GlcA) proteoglycan [boundary] → chondroitin sulfate E (GalNAc4,6diS-GlcA) proteoglycan [extracellular]

600. HMR_9122
   hyaluronate [extracellular] → hyaluronate [boundary]

601. (reversible) (HMR_9122_REV)
   hyaluronate [boundary] → hyaluronate [extracellular]

602. HMR_9123
   hyaluronan biosynthesis, precursor 1 [extracellular] → hyaluronan biosynthesis, precursor 1 [boundary]

603. (reversible) (HMR_9123_REV)
   hyaluronan biosynthesis, precursor 1 [boundary] → hyaluronan biosynthesis, precursor 1 [extracellular]

604. HMR_9124
   de-Fuc form of PA6 [extracellular] → de-Fuc form of PA6 [boundary]

605. (reversible) (HMR_9124_REV)
   de-Fuc form of PA6 [boundary] → de-Fuc form of PA6 [extracellular]

606. HMR_9125
   PA6 [extracellular] → PA6 [boundary]

607. (reversible) (HMR_9125_REV)
   PA6 [boundary] → PA6 [extracellular]

608. HMR_9126
   n2m2nmasn [extracellular] → n2m2nmasn [boundary]

609. (reversible) (HMR_9126_REV)
   n2m2nmasn [boundary] → n2m2nmasn [extracellular]

610. HMR_9129
   estradiol-17beta 3-glucuronide [extracellular] → estradiol-17beta 3-glucuronide [boundary]

611. (reversible) (HMR_9129_REV)
   estradiol-17beta 3-glucuronide [boundary] → estradiol-17beta 3-glucuronide [extracellular]

612. HMR_9132
   acetoacetate [extracellular] → acetoacetate [boundary]

613. (reversible) (HMR_9132_REV)
   acetoacetate [boundary] → acetoacetate [extracellular]

614. HMR_9133
   pyruvate [extracellular] → pyruvate [boundary]

615. (reversible) (HMR_9133_REV)
   pyruvate [boundary] → pyruvate [extracellular]

616. HMR_9134
   (R)-3-hydroxybutanoate [extracellular] → (R)-3-hydroxybutanoate [boundary]

617. (reversible) (HMR_9134_REV)
   (R)-3-hydroxybutanoate [boundary] → (R)-3-hydroxybutanoate [extracellular]

618. HMR_9135
   L-lactate [extracellular] → L-lactate [boundary]

619. (reversible) (HMR_9135_REV)
   L-lactate [boundary] → L-lactate [extracellular]

620. HMR_9136
   D-lactate [extracellular] → D-lactate [boundary]

621. (reversible) (HMR_9136_REV)
   D-lactate [boundary] → D-lactate [extracellular]

622. HMR_9137
   mannose [extracellular] → mannose [boundary]

623. (reversible) (HMR_9137_REV)
   mannose [boundary] → mannose [extracellular]

624. HMR_9139
   fructose [extracellular] → fructose [boundary]

625. (reversible) (HMR_9139_REV)
   fructose [boundary] → fructose [extracellular]

626. HMR_9140
   galactose [extracellular] → galactose [boundary]

627. (reversible) (HMR_9140_REV)
   galactose [boundary] → galactose [extracellular]

628. HMR_9141
   ADP-ribose [extracellular] → ADP-ribose [boundary]

629. (reversible) (HMR_9141_REV)
   ADP-ribose [boundary] → ADP-ribose [extracellular]

630. HMR_9143
   riboflavin [extracellular] → riboflavin [boundary]

631. (reversible) (HMR_9143_REV)
   riboflavin [boundary] → riboflavin [extracellular]

632. HMR_9150
   chloride [extracellular] → chloride [boundary]

633. (reversible) (HMR_9150_REV)
   chloride [boundary] → chloride [extracellular]

634. HMR_9154
   gamma-tocotrienol [extracellular] → gamma-tocotrienol [boundary]

635. (reversible) (HMR_9154_REV)
   gamma-tocotrienol [boundary] → gamma-tocotrienol [extracellular]

636. HMR_9156
   dITP [extracellular] → dITP [boundary]

637. (reversible) (HMR_9156_REV)
   dITP [boundary] → dITP [extracellular]

638. HMR_9159
   thiamin [extracellular] → thiamin [boundary]

639. (reversible) (HMR_9159_REV)
   thiamin [boundary] → thiamin [extracellular]

640. HMR_9160
   hydrogen-cyanide [extracellular] → hydrogen-cyanide [boundary]

641. (reversible) (HMR_9160_REV)
   hydrogen-cyanide [boundary] → hydrogen-cyanide [extracellular]

642. HMR_9161
   homoserine [extracellular] → homoserine [boundary]

643. (reversible) (HMR_9161_REV)
   homoserine [boundary] → homoserine [extracellular]

644. HMR_9165
   oxalate [extracellular] → oxalate [boundary]

645. (reversible) (HMR_9165_REV)
   oxalate [boundary] → oxalate [extracellular]

646. HMR_9166
   chitin-component [extracellular] → chitin-component [boundary]

647. (reversible) (HMR_9166_REV)
   chitin-component [boundary] → chitin-component [extracellular]

648. HMR_9167
   lipoic acid [extracellular] → lipoic acid [boundary]

649. (reversible) (HMR_9167_REV)
   lipoic acid [boundary] → lipoic acid [extracellular]

650. HMR_9168
   glucosamine [extracellular] → glucosamine [boundary]

651. (reversible) (HMR_9168_REV)
   glucosamine [boundary] → glucosamine [extracellular]

652. HMR_9169
   selenate [extracellular] → selenate [boundary]

653. (reversible) (HMR_9169_REV)
   selenate [boundary] → selenate [extracellular]

654. HMR_9171
   2-acetyl-1-alkyl-sn-glycero-3-phosphocholine [extracellular] → 2-acetyl-1-alkyl-sn-glycero-3-phosphocholine [boundary]

655. (reversible) (HMR_9171_REV)
   2-acetyl-1-alkyl-sn-glycero-3-phosphocholine [boundary] → 2-acetyl-1-alkyl-sn-glycero-3-phosphocholine [extracellular]

656. HMR_9203
   D-xylose [extracellular] → D-xylose [boundary]

657. (reversible) (HMR_9203_REV)
   D-xylose [boundary] → D-xylose [extracellular]

658. HMR_9205
   10-formyl-THF [extracellular] → 10-formyl-THF [boundary]

659. (reversible) (HMR_9205_REV)
   10-formyl-THF [boundary] → 10-formyl-THF [extracellular]

660. HMR_9206
   10-formyl-THF-glu(5) [extracellular] → 10-formyl-THF-glu(5) [boundary]

661. (reversible) (HMR_9206_REV)
   10-formyl-THF-glu(5) [boundary] → 10-formyl-THF-glu(5) [extracellular]

662. HMR_9207
   10-formyl-THF-glu(6) [extracellular] → 10-formyl-THF-glu(6) [boundary]

663. (reversible) (HMR_9207_REV)
   10-formyl-THF-glu(6) [boundary] → 10-formyl-THF-glu(6) [extracellular]

664. HMR_9208
   10-formyl-THF-glu(7) [extracellular] → 10-formyl-THF-glu(7) [boundary]

665. (reversible) (HMR_9208_REV)
   10-formyl-THF-glu(7) [boundary] → 10-formyl-THF-glu(7) [extracellular]

666. HMR_9216
   2-hydroxybutyrate [extracellular] → 2-hydroxybutyrate [boundary]

667. (reversible) (HMR_9216_REV)
   2-hydroxybutyrate [boundary] → 2-hydroxybutyrate [extracellular]

668. HMR_9218
   3,4-dihydroxyphenylethyleneglycol [extracellular] → 3,4-dihydroxyphenylethyleneglycol [boundary]

669. (reversible) (HMR_9218_REV)
   3,4-dihydroxyphenylethyleneglycol [boundary] → 3,4-dihydroxyphenylethyleneglycol [extracellular]

670. HMR_9219
   L-dopa [extracellular] → L-dopa [boundary]

671. (reversible) (HMR_9219_REV)
   L-dopa [boundary] → L-dopa [extracellular]

672. HMR_9220
   cGMP [extracellular] → cGMP [boundary]

673. (reversible) (HMR_9220_REV)
   cGMP [boundary] → cGMP [extracellular]

674. HMR_9230
   5alpha-dihydrotestosterone-glucuronide [extracellular] → 5alpha-dihydrotestosterone-glucuronide [boundary]

675. (reversible) (HMR_9230_REV)
   5alpha-dihydrotestosterone-glucuronide [boundary] → 5alpha-dihydrotestosterone-glucuronide [extracellular]

676. HMR_9232
   pentaglutamyl-folate(DHF) [extracellular] → pentaglutamyl-folate(DHF) [boundary]

677. (reversible) (HMR_9232_REV)
   pentaglutamyl-folate(DHF) [boundary] → pentaglutamyl-folate(DHF) [extracellular]

678. HMR_9234
   5-methyl-THF [extracellular] → 5-methyl-THF [boundary]

679. (reversible) (HMR_9234_REV)
   5-methyl-THF [boundary] → 5-methyl-THF [extracellular]

680. HMR_9235
   pentaglutamyl-folate(THF) [extracellular] → pentaglutamyl-folate(THF) [boundary]

681. (reversible) (HMR_9235_REV)
   pentaglutamyl-folate(THF) [boundary] → pentaglutamyl-folate(THF) [extracellular]

682. HMR_9236
   hexaglutamyl-folate(DHF) [extracellular] → hexaglutamyl-folate(DHF) [boundary]

683. (reversible) (HMR_9236_REV)
   hexaglutamyl-folate(DHF) [boundary] → hexaglutamyl-folate(DHF) [extracellular]

684. HMR_9238
   hexaglutamyl-folate(THF) [extracellular] → hexaglutamyl-folate(THF) [boundary]

685. (reversible) (HMR_9238_REV)
   hexaglutamyl-folate(THF) [boundary] → hexaglutamyl-folate(THF) [extracellular]

686. HMR_9239
   heptaglutamyl-folate(DHF) [extracellular] → heptaglutamyl-folate(DHF) [boundary]

687. (reversible) (HMR_9239_REV)
   heptaglutamyl-folate(DHF) [boundary] → heptaglutamyl-folate(DHF) [extracellular]

688. HMR_9240
   heptaglutamyl-folate(THF) [extracellular] → heptaglutamyl-folate(THF) [boundary]

689. (reversible) (HMR_9240_REV)
   heptaglutamyl-folate(THF) [boundary] → heptaglutamyl-folate(THF) [extracellular]

690. HMR_9243
   acetone [extracellular] → acetone [boundary]

691. (reversible) (HMR_9243_REV)
   acetone [boundary] → acetone [extracellular]

692. HMR_9253
   adenine [extracellular] → adenine [boundary]

693. (reversible) (HMR_9253_REV)
   adenine [boundary] → adenine [extracellular]

694. HMR_9254
   adenosine [extracellular] → adenosine [boundary]

695. (reversible) (HMR_9254_REV)
   adenosine [boundary] → adenosine [extracellular]

696. HMR_9257
   etiocholan-3alpha-ol-17-one 3-glucuronide [extracellular] → etiocholan-3alpha-ol-17-one 3-glucuronide [boundary]

697. (reversible) (HMR_9257_REV)
   etiocholan-3alpha-ol-17-one 3-glucuronide [boundary] → etiocholan-3alpha-ol-17-one 3-glucuronide [extracellular]

698. HMR_9258
   1-alkyl-2-lysoglycerol-3-phosphocholine [extracellular] → 1-alkyl-2-lysoglycerol-3-phosphocholine [boundary]

699. (reversible) (HMR_9258_REV)
   1-alkyl-2-lysoglycerol-3-phosphocholine [boundary] → 1-alkyl-2-lysoglycerol-3-phosphocholine [extracellular]

700. HMR_9260
   beta-alanine [extracellular] → beta-alanine [boundary]

701. (reversible) (HMR_9260_REV)
   beta-alanine [boundary] → beta-alanine [extracellular]

702. HMR_9264
   androsterone-glucuronide [extracellular] → androsterone-glucuronide [boundary]

703. (reversible) (HMR_9264_REV)
   androsterone-glucuronide [boundary] → androsterone-glucuronide [extracellular]

704. HMR_9268
   20alpha-hydroxy-4-pregnen-3-one [extracellular] → 20alpha-hydroxy-4-pregnen-3-one [boundary]

705. (reversible) (HMR_9268_REV)
   20alpha-hydroxy-4-pregnen-3-one [boundary] → 20alpha-hydroxy-4-pregnen-3-one [extracellular]

706. HMR_9269
   aquacob(III)alamin [extracellular] → aquacob(III)alamin [boundary]

707. (reversible) (HMR_9269_REV)
   aquacob(III)alamin [boundary] → aquacob(III)alamin [extracellular]

708. HMR_9270
   L-arabinose [extracellular] → L-arabinose [boundary]

709. (reversible) (HMR_9270_REV)
   L-arabinose [boundary] → L-arabinose [extracellular]

710. HMR_9271
   bilirubin-bisglucuronoside [extracellular] → bilirubin-bisglucuronoside [boundary]

711. (reversible) (HMR_9271_REV)
   bilirubin-bisglucuronoside [boundary] → bilirubin-bisglucuronoside [extracellular]

712. HMR_9272
   bilirubin-monoglucuronoside [extracellular] → bilirubin-monoglucuronoside [boundary]

713. (reversible) (HMR_9272_REV)
   bilirubin-monoglucuronoside [boundary] → bilirubin-monoglucuronoside [extracellular]

714. HMR_9275
   cAMP [extracellular] → cAMP [boundary]

715. (reversible) (HMR_9275_REV)
   cAMP [boundary] → cAMP [extracellular]

716. HMR_9279
   cys-gly [extracellular] → cys-gly [boundary]

717. (reversible) (HMR_9279_REV)
   cys-gly [boundary] → cys-gly [extracellular]

718. HMR_9285
   cholesterol [extracellular] → cholesterol [boundary]

719. (reversible) (HMR_9285_REV)
   cholesterol [boundary] → cholesterol [extracellular]

720. HMR_9286
   citrate [extracellular] → citrate [boundary]

721. (reversible) (HMR_9286_REV)
   citrate [boundary] → citrate [extracellular]

722. HMR_9290
   creatine [extracellular] → creatine [boundary]

723. (reversible) (HMR_9290_REV)
   creatine [boundary] → creatine [extracellular]

724. HMR_9291
   cytosine [extracellular] → cytosine [boundary]

725. (reversible) (HMR_9291_REV)
   cytosine [boundary] → cytosine [extracellular]

726. HMR_9292
   L-carnitine [extracellular] → L-carnitine [boundary]

727. (reversible) (HMR_9292_REV)
   L-carnitine [boundary] → L-carnitine [extracellular]

728. HMR_9295
   cytidine [extracellular] → cytidine [boundary]

729. (reversible) (HMR_9295_REV)
   cytidine [boundary] → cytidine [extracellular]

730. HMR_9296
   deoxycytidine [extracellular] → deoxycytidine [boundary]

731. (reversible) (HMR_9296_REV)
   deoxycytidine [boundary] → deoxycytidine [extracellular]

732. HMR_9297
   deoxyadenosine [extracellular] → deoxyadenosine [boundary]

733. (reversible) (HMR_9297_REV)
   deoxyadenosine [boundary] → deoxyadenosine [extracellular]

734. HMR_9300
   deoxyguanosine [extracellular] → deoxyguanosine [boundary]

735. (reversible) (HMR_9300_REV)
   deoxyguanosine [boundary] → deoxyguanosine [extracellular]

736. HMR_9301
   dehydroascorbic acid [extracellular] → dehydroascorbic acid [boundary]

737. (reversible) (HMR_9301_REV)
   dehydroascorbic acid [boundary] → dehydroascorbic acid [extracellular]

738. HMR_9303
   dihydrofolate [extracellular] → dihydrofolate [boundary]

739. (reversible) (HMR_9303_REV)
   dihydrofolate [boundary] → dihydrofolate [extracellular]

740. HMR_9304
   digalactosylceramidesulfate [extracellular] → digalactosylceramidesulfate [boundary]

741. (reversible) (HMR_9304_REV)
   digalactosylceramidesulfate [boundary] → digalactosylceramidesulfate [extracellular]

742. HMR_9305
   deoxyinosine [extracellular] → deoxyinosine [boundary]

743. (reversible) (HMR_9305_REV)
   deoxyinosine [boundary] → deoxyinosine [extracellular]

744. HMR_9310
   deoxyuridine [extracellular] → deoxyuridine [boundary]

745. (reversible) (HMR_9310_REV)
   deoxyuridine [boundary] → deoxyuridine [extracellular]

746. HMR_9311
   aflatoxin B1-exo-8,9-epoxide [extracellular] → aflatoxin B1-exo-8,9-epoxide [boundary]

747. (reversible) (HMR_9311_REV)
   aflatoxin B1-exo-8,9-epoxide [boundary] → aflatoxin B1-exo-8,9-epoxide [extracellular]

748. HMR_9315
   16-glucuronide-estriol [extracellular] → 16-glucuronide-estriol [boundary]

749. (reversible) (HMR_9315_REV)
   16-glucuronide-estriol [boundary] → 16-glucuronide-estriol [extracellular]

750. HMR_9316
   estrone-glucuronide [extracellular] → estrone-glucuronide [boundary]

751. (reversible) (HMR_9316_REV)
   estrone-glucuronide [boundary] → estrone-glucuronide [extracellular]

752. HMR_9317
   estrone 3-sulfate [extracellular] → estrone 3-sulfate [boundary]

753. (reversible) (HMR_9317_REV)
   estrone 3-sulfate [boundary] → estrone 3-sulfate [extracellular]

754. HMR_9330
   6-deoxy-L-galactose [extracellular] → 6-deoxy-L-galactose [boundary]

755. (reversible) (HMR_9330_REV)
   6-deoxy-L-galactose [boundary] → 6-deoxy-L-galactose [extracellular]

756. HMR_9338
   (5-L-glutamyl)-L-amino acid [extracellular] → (5-L-glutamyl)-L-amino acid [boundary]

757. (reversible) (HMR_9338_REV)
   (5-L-glutamyl)-L-amino acid [boundary] → (5-L-glutamyl)-L-amino acid [extracellular]

758. HMR_9343
   GMP [extracellular] → GMP [boundary]

759. (reversible) (HMR_9343_REV)
   GMP [boundary] → GMP [extracellular]

760. HMR_9346
   GQ1b [extracellular] → GQ1b [boundary]

761. (reversible) (HMR_9346_REV)
   GQ1b [boundary] → GQ1b [extracellular]

762. HMR_9348
   guanosine [extracellular] → guanosine [boundary]

763. (reversible) (HMR_9348_REV)
   guanosine [boundary] → guanosine [extracellular]

764. HMR_9350
   GSSG [extracellular] → GSSG [boundary]

765. (reversible) (HMR_9350_REV)
   GSSG [boundary] → GSSG [extracellular]

766. HMR_9351
   GSH [extracellular] → GSH [boundary]

767. (reversible) (HMR_9351_REV)
   GSH [boundary] → GSH [extracellular]

768. HMR_9353
   guanine [extracellular] → guanine [boundary]

769. (reversible) (HMR_9353_REV)
   guanine [boundary] → guanine [extracellular]

770. HMR_9358
   hypoxanthine [extracellular] → hypoxanthine [boundary]

771. (reversible) (HMR_9358_REV)
   hypoxanthine [boundary] → hypoxanthine [extracellular]

772. HMR_9359
   IDP [extracellular] → IDP [boundary]

773. (reversible) (HMR_9359_REV)
   IDP [boundary] → IDP [extracellular]

774. HMR_9360
   IMP [extracellular] → IMP [boundary]

775. (reversible) (HMR_9360_REV)
   IMP [boundary] → IMP [extracellular]

776. HMR_9361
   inositol [extracellular] → inositol [boundary]

777. (reversible) (HMR_9361_REV)
   inositol [boundary] → inositol [extracellular]

778. HMR_9362
   inosine [extracellular] → inosine [boundary]

779. (reversible) (HMR_9362_REV)
   inosine [boundary] → inosine [extracellular]

780. HMR_9366
   leukotriene C4 [extracellular] → leukotriene C4 [boundary]

781. (reversible) (HMR_9366_REV)
   leukotriene C4 [boundary] → leukotriene C4 [extracellular]

782. HMR_9367
   LTD4 [extracellular] → LTD4 [boundary]

783. (reversible) (HMR_9367_REV)
   LTD4 [boundary] → LTD4 [extracellular]

784. HMR_9370
   maltose [extracellular] → maltose [boundary]

785. (reversible) (HMR_9370_REV)
   maltose [boundary] → maltose [extracellular]

786. HMR_9371
   maltotriose [extracellular] → maltotriose [boundary]

787. (reversible) (HMR_9371_REV)
   maltotriose [boundary] → maltotriose [extracellular]

788. HMR_9372
   methanol [extracellular] → methanol [boundary]

789. (reversible) (HMR_9372_REV)
   methanol [boundary] → methanol [extracellular]

790. HMR_9383
   O2- [extracellular] → O2- [boundary]

791. (reversible) (HMR_9383_REV)
   O2- [boundary] → O2- [extracellular]

792. HMR_9386
   hydroxide [extracellular] → hydroxide [boundary]

793. (reversible) (HMR_9386_REV)
   hydroxide [boundary] → hydroxide [extracellular]

794. HMR_9393
   progesterone [extracellular] → progesterone [boundary]

795. (reversible) (HMR_9393_REV)
   progesterone [boundary] → progesterone [extracellular]

796. HMR_9394
   D-proline [extracellular] → D-proline [boundary]

797. (reversible) (HMR_9394_REV)
   D-proline [boundary] → D-proline [extracellular]

798. HMR_9396
   prostaglandin E1 [extracellular] → prostaglandin E1 [boundary]

799. (reversible) (HMR_9396_REV)
   prostaglandin E1 [boundary] → prostaglandin E1 [extracellular]

800. HMR_9397
   prostaglandin E2 [extracellular] → prostaglandin E2 [boundary]

801. (reversible) (HMR_9397_REV)
   prostaglandin E2 [boundary] → prostaglandin E2 [extracellular]

802. HMR_9398
   prostaglandin F2alpha [extracellular] → prostaglandin F2alpha [boundary]

803. (reversible) (HMR_9398_REV)
   prostaglandin F2alpha [boundary] → prostaglandin F2alpha [extracellular]

804. HMR_9404
   retinoate [extracellular] → retinoate [boundary]

805. (reversible) (HMR_9404_REV)
   retinoate [boundary] → retinoate [extracellular]

806. HMR_9411
   sphingosine-1-phosphate [extracellular] → sphingosine-1-phosphate [boundary]

807. (reversible) (HMR_9411_REV)
   sphingosine-1-phosphate [boundary] → sphingosine-1-phosphate [extracellular]

808. HMR_9416
   sucrose [extracellular] → sucrose [boundary]

809. (reversible) (HMR_9416_REV)
   sucrose [boundary] → sucrose [extracellular]

810. HMR_9422
   thymine [extracellular] → thymine [boundary]

811. (reversible) (HMR_9422_REV)
   thymine [boundary] → thymine [extracellular]

812. HMR_9423
   thymidine [extracellular] → thymidine [boundary]

813. (reversible) (HMR_9423_REV)
   thymidine [boundary] → thymidine [extracellular]

814. HMR_9424
   thyroxine [extracellular] → thyroxine [boundary]

815. (reversible) (HMR_9424_REV)
   thyroxine [boundary] → thyroxine [extracellular]

816. HMR_9426
   trehalose [extracellular] → trehalose [boundary]

817. (reversible) (HMR_9426_REV)
   trehalose [boundary] → trehalose [extracellular]

818. HMR_9427
   triiodothyronine [extracellular] → triiodothyronine [boundary]

819. (reversible) (HMR_9427_REV)
   triiodothyronine [boundary] → triiodothyronine [extracellular]

820. HMR_9430
   testosterone glucuronide [extracellular] → testosterone glucuronide [boundary]

821. (reversible) (HMR_9430_REV)
   testosterone glucuronide [boundary] → testosterone glucuronide [extracellular]

822. HMR_9436
   UMP [extracellular] → UMP [boundary]

823. (reversible) (HMR_9436_REV)
   UMP [boundary] → UMP [extracellular]

824. HMR_9437
   uracil [extracellular] → uracil [boundary]

825. (reversible) (HMR_9437_REV)
   uracil [boundary] → uracil [extracellular]

826. HMR_9438
   urea [extracellular] → urea [boundary]

827. (reversible) (HMR_9438_REV)
   urea [boundary] → urea [extracellular]

828. HMR_9439
   uridine [extracellular] → uridine [boundary]

829. (reversible) (HMR_9439_REV)
   uridine [boundary] → uridine [extracellular]

830. HMR_9440
   UTP [extracellular] → UTP [boundary]

831. (reversible) (HMR_9440_REV)
   UTP [boundary] → UTP [extracellular]

832. HMR_9441
   vitamin D2 [extracellular] → vitamin D2 [boundary]

833. (reversible) (HMR_9441_REV)
   vitamin D2 [boundary] → vitamin D2 [extracellular]

834. HMR_9445
   16-hydroxyhexadecanoic acid [extracellular] → 16-hydroxyhexadecanoic acid [boundary]

835. (reversible) (HMR_9445_REV)
   16-hydroxyhexadecanoic acid [boundary] → 16-hydroxyhexadecanoic acid [extracellular]

836. HMR_9447
   galactosylglycerol [extracellular] → galactosylglycerol [boundary]

837. (reversible) (HMR_9447_REV)
   galactosylglycerol [boundary] → galactosylglycerol [extracellular]

838. HMR_9448
   maltodecaose [extracellular] → maltodecaose [boundary]

839. (reversible) (HMR_9448_REV)
   maltodecaose [boundary] → maltodecaose [extracellular]

840. HMR_9450
   XTP [extracellular] → XTP [boundary]

841. (reversible) (HMR_9450_REV)
   XTP [boundary] → XTP [extracellular]

842. HMR_9453
   etiocholanolone [extracellular] → etiocholanolone [boundary]

843. (reversible) (HMR_9453_REV)
   etiocholanolone [boundary] → etiocholanolone [extracellular]

844. HMR_9456
   ADP-glucose [extracellular] → ADP-glucose [boundary]

845. (reversible) (HMR_9456_REV)
   ADP-glucose [boundary] → ADP-glucose [extracellular]

846. HMR_9457
   ADP-mannose [extracellular] → ADP-mannose [boundary]

847. (reversible) (HMR_9457_REV)
   ADP-mannose [boundary] → ADP-mannose [extracellular]

848. HMR_9458
   D-ribulose [extracellular] → D-ribulose [boundary]

849. (reversible) (HMR_9458_REV)
   D-ribulose [boundary] → D-ribulose [extracellular]

850. HMR_9462
   hyodeoxycholate [extracellular] → hyodeoxycholate [boundary]

851. (reversible) (HMR_9462_REV)
   hyodeoxycholate [boundary] → hyodeoxycholate [extracellular]

852. HMR_9682
   4-nitrophenyl-phosphate [extracellular] → 4-nitrophenyl-phosphate [boundary]

853. (reversible) (HMR_9682_REV)
   4-nitrophenyl-phosphate [boundary] → 4-nitrophenyl-phosphate [extracellular]

854. HMR_9683
   5-L-gamma-glutamyl [extracellular] → 5-L-gamma-glutamyl [boundary]

855. (reversible) (HMR_9683_REV)
   5-L-gamma-glutamyl [boundary] → 5-L-gamma-glutamyl [extracellular]

856. HMR_9685
   D-glucitol [extracellular] → D-glucitol [boundary]

857. (reversible) (HMR_9685_REV)
   D-glucitol [boundary] → D-glucitol [extracellular]

858. HMR_9702
   coproporphyrin III [extracellular] → coproporphyrin III [boundary]

859. (reversible) (HMR_9702_REV)
   coproporphyrin III [boundary] → coproporphyrin III [extracellular]

860. HMR_9736
   cholesterol-ester pool [lysosome] → cholesterol-ester pool [boundary]

861. (reversible) (HMR_9736_REV)
   cholesterol-ester pool [boundary] → cholesterol-ester pool [lysosome]

862. Exchange of Cholesterol Ester (from FullR2)  (reversible) (EX_xolest2_hs[e]_REV)
   cholesterol-ester pool [boundary] → cholesterol-ester pool [extracellular]

863. Exchange of Cholesterol Ester (from FullR2) (EX_xolest2_hs[e])
   cholesterol-ester pool [extracellular] → cholesterol-ester pool [boundary]

864. Exchange of Adrenic Acid (EX_adrn[e])
   adrenic acid [extracellular] → adrenic acid [boundary]

865. Exchange of Adrenic Acid  (reversible) (EX_adrn[e]_REV)
   adrenic acid [boundary] → adrenic acid [extracellular]

866. Exchange of Arachidate (EX_arach[e])
   eicosanoate [extracellular] → eicosanoate [boundary]

867. Exchange of Arachidate (reversible) (EX_arach[e]_REV)
   eicosanoate [boundary] → eicosanoate [extracellular]

868. Exchange of Nc20:4 (EX_arachd[e])
   arachidonate [extracellular] → arachidonate [boundary]